lysine synthesis in an organism or community that the file does not name
Subsystem of Model Exported from COBRA Toolbox (emilpaulitz/PCM), a genome-scale metabolic model of an organism or community that the file does not name. It holds 4 reactions and 4 genes.

1. Tetrahydrodipicolinate synthase (DHDPS_h), EC 4.3.3.7
   Pyruvate + Aspartate 4-semialdehyde + 0.020126 prot_G00559 => H2O, water + H+, proton + (2S,4S)-4-Hydroxy-2,3,4,5-tetrahydrodipicolinate  (chloroplast)
   Genes: ATTul_0_2G44190

2. DAP aminotransferase (DAPAT_h), EC 2.6.1.83
   H2O, water + Glutamate + H+, proton + 2,3,4,5-Tetrahydrodipicolinate + 0.614898 prot_G01177 => alpha-Ketoglutarate, 2-Oxoglutarate + Diaminopimelate  (chloroplast)
   Genes: ATTul_0_4G41220

3. DAP decarboxylase (DAPDC_h_EXP_1), EC 4.1.1.20
   H+, proton + meso-Diaminopimelate + 0.794249 prot_G00891 => CO2, carbon dioxide + Lysine  (chloroplast)
   Genes: ATTul_0_3G23400

4. DAP decarboxylase (DAPDC_h_EXP_2), EC 4.1.1.20
   H+, proton + meso-Diaminopimelate + 0.804402 prot_G01213 => CO2, carbon dioxide + Lysine  (chloroplast)
   Genes: ATTul_0_5G19970